A KEGG organism pathway
Organism: Microbacterium sp. SGAir0570 (Prokaryotes > Bacteria > Actinomycetota > Microbacterium)
Projected from a reference pathway through KEGG orthologs, so not all of it need apply to this organism.

[Reactions]
- L-Aspartate => 4-Phospho-L-aspartate. ATP + L-Aspartate <=> ADP + 4-Phospho-L-aspartate (R00480, EC 2.7.2.4). Catalysed by aspartate kinase: C1N74_11115.
- Pyruvate + L-Aspartate 4-semialdehyde => (2S,4S)-4-Hydroxy-2,3,4,5-tetrahydrodipicolinate. L-Aspartate 4-semialdehyde + Pyruvate <=> (2S,4S)-4-Hydroxy-2,3,4,5-tetrahydrodipicolinate + H2O (R10147, EC 4.3.3.7). Catalysed by 4-hydroxy-tetrahydrodipicolinate synthase: C1N74_03940, dapA (C1N74_05120).
- (2S,4S)-4-Hydroxy-2,3,4,5-tetrahydrodipicolinate => 2,3,4,5-Tetrahydrodipicolinate. 2,3,4,5-Tetrahydrodipicolinate + NAD+ + H2O <=> (2S,4S)-4-Hydroxy-2,3,4,5-tetrahydrodipicolinate + NADH + H+ (R04198, EC 1.17.1.8). Catalysed by 4-hydroxy-tetrahydrodipicolinate reductase: dapB (C1N74_05080).
- (2S,4S)-4-Hydroxy-2,3,4,5-tetrahydrodipicolinate => 2,3,4,5-Tetrahydrodipicolinate. 2,3,4,5-Tetrahydrodipicolinate + NADP+ + H2O <=> (2S,4S)-4-Hydroxy-2,3,4,5-tetrahydrodipicolinate + NADPH + H+ (R04199, EC 1.17.1.8). Catalysed by 4-hydroxy-tetrahydrodipicolinate reductase: dapB.

[Other genes on the map]
- C1N74_11095: aspartate-semialdehyde dehydrogenase [K00133; EC 1.2.1.11]

Name of this pathway: Monobactam biosynthesis - Microbacterium sp. SGAir0570
KEGG pathway mics00261
Class: Metabolism > Biosynthesis of other secondary metabolites
